Cardiolipin Biosynthesis CL(12:0/13:0/13:0/i-19:0) (SMP0189479)

Organism: Homo sapiens
Category: Metabolite Pathway / Metabolic

Summary:
Cardiolipin (CL) is an important component of the inner mitochondrial membrane where it constitutes about 20% of the total lipid composition. It is essential for the optimal function of numerous enzymes that are involved in mitochondrial energy metabolism (Wikipedia). Cardiolipin biosynthesis occurs mainly in the mitochondria, but there also exists an alternative synthesis route for CDP-diacylglycerol that takes place in the endoplasmic reticulum. This second route may supplement this pathway. All membrane-localized enzymes are coloured dark green in the image. First, dihydroxyacetone phosphate (or glycerone phosphate) from glycolysis is used by the cytosolic enzyme glycerol-3-phosphate dehydrogenase [NAD(+)] to synthesize sn-glycerol 3-phosphate. Second, the mitochondrial outer membrane enzyme glycerol-3-phosphate acyltransferase esterifies an acyl-group to the sn-1 position of sn-glycerol 3-phosphate to form 1-acyl-sn-glycerol 3-phosphate (lysophosphatidic acid or LPA). Third, the enzyme 1-acyl-sn-glycerol-3-phosphate acyltransferase converts LPA into phosphatidic acid (PA or 1,2-diacyl-sn-glycerol 3-phosphate) by esterifying an acyl-group to the sn-2 position of the glycerol backbone. PA is then transferred to the inner mitochondrial membrane to continue cardiolipin synthesis. Fourth, magnesium-dependent phosphatidate cytidylyltransferase catalyzes the conversion of PA into CDP-diacylglycerol. Fifth, CDP-diacylglycerol--glycerol-3-phosphate 3-phosphatidyltransferase synthesizes phosphatidylglycerophosphate (PGP). Sixth, phosphatidylglycerophosphatase and protein-tyrosine phosphatase dephosphorylates PGP to form phosphatidylglycerol (PG). Last, cardiolipin synthase catalyzes the synthesis of cardiolipin by transferring a phosphatidyl group from a second CDP-diacylglycerol to PG. It requires a divalent metal cation cofactor.

Proteins:
Glycerol-3-phosphate dehydrogenase [NAD(+)], cytoplasmic (GPD1, P21695); 1-Acyl-sn-glycerol-3-phosphate acyltransferase epsilon (AGPAT5, Q9NUQ2); Phosphatidate cytidylyltransferase 2 (CDS2, O95674); CDP-diacylglycerol--glycerol-3-phosphate 3-phosphatidyltransferase, mitochondrial (PGS1, Q32NB8); Phosphatidylglycerophosphatase and protein-tyrosine phosphatase 1 (PTPMT1, Q8WUK0); Cardiolipin synthase (CRLS1, Q9UJA2); Glycerol-3-phosphate acyltransferase

Genes in the diagram:
GPAM

Metabolites:
Coenzyme A; Cytidine monophosphate; Cytidine triphosphate; Dihydroxyacetone phosphate; Glycerol 3-phosphate; Hydrogen Ion; Lauroyl-CoA; LysoPA(12:0/0:0); NAD; NADH; PG(16:0/16:0); Phosphate; Pyrophosphate; Tridecanoyl-CoA; Water

Reactions among these elements:
1. Dihydroxyacetone phosphate + NADH => Glycerol 3-phosphate + NAD; enzyme: Glycerol-3-phosphate dehydrogenase [NAD(+)], cytoplasmic (GPD1)
2. Lauroyl-CoA + Glycerol 3-phosphate => Coenzyme A + LysoPA(12:0/0:0); enzyme: Glycerol-3-phosphate acyltransferase (GPAM), glycerol-3-phosphate acyltransferase

References:
PMID 16678169, PMID 21173190, PMID 22409430, PMID 18238778, PMID 16460752, PMID 24549054, PMID 7772607, PMID 14702039, PMID 17974005